GCF_000203855.3_ASM20385v3_genomic (zimmmermann-kogadeeva-group/GEMsembler): TYR-DEG-4HPAC
Organism: an organism or community that the file does not name
19 reactions and 3 genes.

1. Tryptamine:oxygen oxidoreductase(deaminating)(flavin-containing), EC 1.4.3.21, 1.4.3.4, 1.4.3.9
   H2O + O2 + Tryptamine => H2O2 + NH3 + Indoleacetaldehyde  (cytosol)
   Genes: NC_004567.2_1073188_1074273 or NC_004567.2_1108619_1109722

2. Tyramine:oxygen oxidoreductase(deaminating)(flavin-containing), EC 1.4.3.21, 1.4.3.4, 1.4.3.9
   H2O + O2 + Tyramine => H2O2 + NH3 + 4-Hydroxyphenylacetaldehyde  (cytosol)
   Genes: NC_004567.2_1073188_1074273 or NC_004567.2_1108619_1109722

3. 4-Hydroxyphenylacetaldehyde:NAD+ oxidoreductase, EC 1.2.1.5
   H2O + NAD + 4-Hydroxyphenylacetaldehyde <=> 2 H+ + NADH + 4-Hydroxyphenylacetate  (cytosol)
   Genes: NC_004567.2_2751277_2752692

4. Aminoacetone:oxygen oxidoreductase(deaminating)(flavin-containing), EC 1.4.3.21, 1.4.3.4, 1.4.3.9
   H2O + O2 + Aminoacetone => H2O2 + NH3 + 2-Oxopropanal  (cytosol)
   Genes: NC_004567.2_1073188_1074273 or NC_004567.2_1108619_1109722

5. 4-[(1R)-2-Amino-1-hydroxyethyl]-1,2-benzenediol:oxygen oxidoreductase(deaminating)(flavin-containing), EC 1.4.3.21, 1.4.3.4, 1.4.3.9
   H2O + O2 + Arterenol => H2O2 + NH3 + 3,4-Dihydroxymandelaldehyde  (cytosol)
   Genes: NC_004567.2_1073188_1074273 or NC_004567.2_1108619_1109722

6. Phenethylamine:oxygen oxidoreductase (deaminating), EC 1.4.3.21, 1.4.3.4, 1.4.3.9
   H2O + O2 + Phenethylamine => H2O2 + NH3 + alpha-Tolualdehyde  (cytosol)
   Genes: NC_004567.2_1073188_1074273 or NC_004567.2_1108619_1109722

7. 5-Hydroxytryptamine:oxygen oxidoreductase(deaminating)(flavin-containing), EC 1.4.3.21, 1.4.3.4, 1.4.3.9
   H2O + O2 + Serotonin => H2O2 + NH3 + 5-Hydroxyindoleacetaldehyde  (cytosol)
   Genes: NC_004567.2_1073188_1074273 or NC_004567.2_1108619_1109722

8. 4-[(1R)-1-Hydroxy-2-(methylamino)ethyl]-1,2-benzenediol:oxygen oxidoreductase(deaminating)(flavin-containing), EC 1.4.3.21, 1.4.3.4, 1.4.3.9
   H2O + O2 + L-Adrenaline => H2O2 + Methanamine + 3,4-Dihydroxymandelaldehyde  (cytosol)
   Genes: NC_004567.2_1073188_1074273 or NC_004567.2_1108619_1109722

9. N-Acetylputrescine:oxygen oxidoreductase(deaminating)(flavin-containing), EC 1.4.3.21, 1.4.3.4, 1.4.3.9
   H2O + O2 + N-Acetylputrescine => H2O2 + NH3 + N4-Acetylaminobutanal  (cytosol)
   Genes: NC_004567.2_1073188_1074273 or NC_004567.2_1108619_1109722

10. 4-(2-Aminoethyl)-1,2-benzenediol:oxygen oxidoreductase(deaminating)(flavin-containing), EC 1.4.3.21, 1.4.3.4, 1.4.3.9
   H2O + O2 + Dopamine => H2O2 + NH3 + Protocatechuatealdehyde  (cytosol)
   Genes: NC_004567.2_1073188_1074273 or NC_004567.2_1108619_1109722

11. N-Methylhistamine:oxygen oxidoreductase (deaminating) (copper-containing), EC 1.4.3.21, 1.4.3.4, 1.4.3.9
   H2O + O2 + 3-Methylhistamine => H2O2 + NH3 + Methylimidazoleacetaldehyde  (cytosol)
   Genes: NC_004567.2_1073188_1074273 or NC_004567.2_1108619_1109722

12. 3-Methoxytyramine:oxygen oxidoreductase (deaminating) (copper-containing), EC 1.4.3.21, 1.4.3.4, 1.4.3.9
   H2O + O2 + 3-Methoxytyramine => H2O2 + NH3 + 3-Methoxy-4-hydroxyphenylacetaldehyde  (cytosol)
   Genes: NC_004567.2_1073188_1074273 or NC_004567.2_1108619_1109722

13. L-Normetanephrine:oxygen oxidoreductase (deaminating) (copper-containing), EC 1.4.3.21, 1.4.3.4, 1.4.3.9
   H2O + O2 + L-Normetanephrine => H2O2 + NH3 + 3-Methoxy-4-hydroxyphenylglycolaldehyde  (cytosol)
   Genes: NC_004567.2_1073188_1074273 or NC_004567.2_1108619_1109722

14. L-Metanephrine:oxygen oxidoreductase (deaminating) (flavin-containing), EC 1.4.3.21, 1.4.3.4, 1.4.3.9
   H2O + O2 + L-Metanephrine => H2O2 + Methanamine + 3-Methoxy-4-hydroxyphenylglycolaldehyde  (cytosol)
   Genes: NC_004567.2_1073188_1074273 or NC_004567.2_1108619_1109722

15. 3-Hydroxykynurenamine:oxygen oxidoreductase(deaminating)(flavin-containing), EC 1.4.3.21, 1.4.3.4, 1.4.3.9
   O2 + 3-Hydroxykynurenamine => H2O2 + NH3 + Quinoline-4,8-diol  (cytosol)
   Genes: NC_004567.2_1073188_1074273 or NC_004567.2_1108619_1109722

16. 5-Hydroxykynurenamine:oxygen oxidoreductase(deaminating)(flavin-containing), EC 1.4.3.21, 1.4.3.4, 1.4.3.9
   O2 + 5-Hydroxykynurenamine => H2O2 + NH3 + Quinoline-4,6-diol  (cytosol)
   Genes: NC_004567.2_1073188_1074273 or NC_004567.2_1108619_1109722

17. didemethylcitalopram:oxygen oxidoreductase(deaminating)(flavin-containing), EC 1.4.3.21, 1.4.3.4, 1.4.3.9
   H2O + O2 + Didemethylcitalopram => H2O2 + NH3 + Citalopram aldehyde  (cytosol)
   Genes: NC_004567.2_1073188_1074273 or NC_004567.2_1108619_1109722

18. Citalopram:oxygen oxidoreductase(deaminating)(flavin-containing), EC 1.4.3.21, 1.4.3.4, 1.4.3.9
   H2O + O2 + Citalopram => H2O2 + Citalopram aldehyde + (CH3)2NH  (cytosol)
   Genes: NC_004567.2_1073188_1074273 or NC_004567.2_1108619_1109722

19. Demethylcitalopram:oxygen oxidoreductase(deaminating)(flavin-containing), EC 1.4.3.21, 1.4.3.4, 1.4.3.9
   H2O + O2 + Demethylcitalopram => H2O2 + Methanamine + Citalopram aldehyde  (cytosol)
   Genes: NC_004567.2_1073188_1074273 or NC_004567.2_1108619_1109722